One subsystem of Path2Models BMID000000141033, a genome-scale metabolic model of Pyrococcus horikoshii (strain ATCC 700860 / DSM 12428 / JCM 9974 / NBRC 100139 / OT-3): 39 reactions and 54 genes.
The model assigns no subsystems; reactions are grouped by the KEGG pathway of their KEGG reaction, so a group may be only a fragment of its pathway. Arrows are two-way because the pipeline did not curate directions.

- D-fructofuranose 1,6-bisphosphate(4-) <-> D-glyceraldehyde 3-phosphate + glycerone phosphate in the intracellular. D-fructose-1,6-bisphosphate D-glyceraldehyde-3-phosphate-lyase (glycerone-phosphate-forming) (EC 4.1.2.13), encoded by fba [PH0082] or fbp [PH0759] or MetaCyc_GJWR_85_MONOMER.
- glycerone phosphate <-> D-glyceraldehyde 3-phosphate in the intracellular. D-glyceraldehyde-3-phosphate aldose-ketose-isomerase (EC 5.3.1.1), encoded by tpiA [PH1884] or MetaCyc_GJWR_1882_MONOMER.
- H(+) + NADH(2-) + 3-phosphonato-D-glyceroyl phosphate(4-) <-> D-glyceraldehyde 3-phosphate + NAD(+) + phosphate in the intracellular. D-glyceraldehyde-3-phosphate:NAD+ oxidoreductase (phosphorylating) (EC 1.2.1.12, 1.2.1.13, 1.2.1.59), encoded by PH_RS08635 [PH1830].
- H(+) + 3-phosphonato-D-glyceroyl phosphate(4-) + NADPH <-> NADP(+) + D-glyceraldehyde 3-phosphate + phosphate in the intracellular. D-glyceraldehyde-3-phosphate:NADP+ oxidoreductase (phosphorylating) (EC 1.2.1.13, 1.2.1.59), encoded by PH_RS08635 [PH1830] or MetaCyc_GJWR_1827_MONOMER.
- 2 H(+) + 3-phospho-D-glycerate + 2 reduced ferredoxin <-> 2 oxidized ferredoxin + H2O + D-glyceraldehyde 3-phosphate in the intracellular. D-glyceraldehyde-3-phosphate:ferredoxin oxidoreductase (EC 1.2.7.5, 1.2.7.6), encoded by gor [PH0457] or PH_RS00165 [PH0028] or PH_RS04215 [PH0892] or aor [PH1019] or for [PH1274].
- H2O + NADP(+) + D-glyceraldehyde 3-phosphate <-> 2 H(+) + 3-phospho-D-glycerate + NADPH in the intracellular. D-glyceraldehyde 3-phosphate:NADP+ oxidoreductase (EC 1.2.1.9), encoded by PH_RS00165 [PH0028] or gor [PH0457] or PH_RS04215 [PH0892] or aor [PH1019] or for [PH1274].
- 3-phospho-D-glycerate <-> 2-phospho-D-glycerate in the intracellular. 2-Phospho-D-glycerate 2,3-phosphomutase (EC 5.4.2.1, 5.4.2.4), encoded by PH_RS00190 [PH0037] or MetaCyc_GJWR_39_MONOMER.
- H2O + phosphoenolpyruvate <-> 2-phospho-D-glycerate in the intracellular. 2-phospho-D-glycerate hydro-lyase (phosphoenolpyruvate-forming) (EC 4.2.1.11), encoded by PH_RS07700 [PH1630] or eno [PH1942] or MetaCyc_GJWR_1949_MONOMER.
- 3-phosphonato-D-glyceroyl phosphate(4-) + ADP <-> 3-phospho-D-glycerate + ATP in the intracellular. ATP:3-phospho-D-glycerate 1-phosphotransferase (EC 2.7.2.3), encoded by PH_RS05720 [PH1218] or MetaCyc_GJWR_1213_MONOMER.
- H(+) + CO(2) + reduced ferredoxin + acetyl-CoA(4-) <-> CoA + oxidized ferredoxin + pyruvate in the intracellular. pyruvate:ferredoxin 2-oxidoreductase (CoA-acetylating) (EC 1.2.7.-, 1.2.7.1), encoded by porD [PH0682] or porA [PH0684] or porB [PH0685] or MetaCyc_GJWR_676_MONOMER or MetaCyc_GJWR_670_MONOMER or MetaCyc_GJWR_674_MONOMER or MetaCyc_GJWR_675_MONOMER.
- pyruvate + ATP <-> H(+) + ADP + phosphoenolpyruvate in the intracellular. ATP:pyruvate 2-O-phosphotransferase (EC 2.7.1.40), encoded by pyk [PH0570] or ndk [PH0698] or ppsA [PH0092] or MetaCyc_GJWR_565_MONOMER.
- H(+) + oxaloacetate + GTP <-> CO(2) + GDP(2-) + phosphoenolpyruvate in the intracellular. GTP:oxaloacetate carboxy-lyase (adding GTP;phosphoenolpyruvate-forming) (EC 4.1.1.32), encoded by PH_RS01400 [PH0312] or ppcA [PH0016] or MetaCyc_GJWR_19_MONOMER or MetaCyc_GJWR_294_MONOMER.
- H(+) + CO(2) + phosphoenolpyruvate + IDP <-> ITP(3-) + oxaloacetate in the intracellular. ITP:oxaloacetate carboxy-lyase (adding ITP; phosphoenolpyruvate-forming) (EC 4.1.1.32, 4.1.1.49), encoded by PH_RS01400 [PH0312] or ppcA [PH0016].
- CO(2) + ADP + phosphoenolpyruvate <-> ATP + oxaloacetate in the intracellular. ATP:oxaloacetate carboxy-lyase (transphosphorylating;phosphoenolpyruvate-forming) (EC 4.1.1.49), encoded by ppcA [PH0016] or PH_RS01400 [PH0312] or MetaCyc_GJWR_19_MONOMER.
- H(+) + H(+) + pyruvate + Thiamine diphosphate <-> CO(2) + 2-Hydroxyethyl-ThPP in the intracellular. pyruvate:thiamin diphosphate acetaldehydetransferase (decarboxylating) (EC 1.2.4.1, 2.2.1.6, 4.1.1.1), encoded by porD [PH0682] or porA [PH0684] or porB [PH0685].
- H(+) + [Dihydrolipoyllysine-residue acetyltransferase] S-acetyldihydrolipoyllysine + Thiamine diphosphate <-> 2-Hydroxyethyl-ThPP + Enzyme N6-(lipoyl)lysine in the intracellular. R03270 (EC 1.2.4.1), encoded by porD [PH0682] or porA [PH0684] or porB [PH0685].
- H(+) + NADH(2-) + Enzyme N6-(lipoyl)lysine <-> dihydrolipoylprotein + NAD(+) in the intracellular. enzyme N6-(dihydrolipoyl)lysine:NAD+ oxidoreductase (EC 1.8.1.4), encoded by PH_RS07835 [PH1660] or PH_RS07840 [PH1661] or PH_RS07845 [PH1662] or PH_RS07850 [PH1663] or PH_RS07855 [PH1665] or PH_RS07860 [PH1666] or PH_RS07865 [PH1666_1n] or porD [PH0682] or porA [PH0684] or porB [PH0685].
- dihydrolipoylprotein + acetyl-CoA(4-) <-> CoA + [Dihydrolipoyllysine-residue acetyltransferase] S-acetyldihydrolipoyllysine in the intracellular. acetyl-CoA:enzyme N6-(dihydrolipoyl)lysine S-acetyltransferase (EC 2.3.1.12), encoded by porD [PH0682] or porA [PH0684] or porB [PH0685].
- H(+) + NADH(2-) + acetaldehyde <-> ethanol + NAD(+) in the intracellular. ethanol:NAD+ oxidoreductase (EC 1.1.1.1, 1.1.1.6, 1.1.1.71, 1.1.1.78), encoded by PH_RS03490 [PH0743].
- H(+) + NADPH + acetaldehyde <-> ethanol + NADP(+) in the intracellular. Ethanol:NADP+ oxidoreductase (EC 1.1.1.1, 1.1.1.184, 1.1.1.191, 1.1.1.2, 1.1.1.21, 1.1.1.215, 1.1.1.263, 1.1.1.265, 1.1.1.283, 1.1.1.71, 1.1.1.72, 1.1.1.79, 1.1.1.91), encoded by PH_RS03490 [PH0743].
- 2 H(+) + 2 ferrocytochrome c + acetaldehyde <-> 2 ferricytochrome c + ethanol in the intracellular. ethanol:cytochrome c oxidoreductase (EC 1.1.2.8), encoded by PH_RS03490 [PH0743].
- 2 H(+) + 2 a reduced cytochrome cL + acetaldehyde <-> ethanol + 2 Cytochrome cL in the intracellular. ethanol:cytochrome c oxidoreductase (EC 1.1.2.7), encoded by PH_RS03490 [PH0743].
- H2O + D-fructofuranose 1,6-bisphosphate(4-) <-> beta-D-fructofuranose 6-phosphate(2-) + phosphate in the intracellular. D-Fructose-1,6-bisphosphate 1-phosphohydrolase (EC 3.1.3.11), encoded by fbp [PH0759] or PH_RS02770 [PH0589] or pfkC [PH1645] or MetaCyc_GJWR_1898_MONOMER.
- beta-D-fructofuranose 6-phosphate(2-) <-> alpha-D-glucose 6-phosphate(2-) in the intracellular. alpha-D-Glucose 6-phosphate ketol-isomerase (EC 5.3.1.9), encoded by pgiA [PH1956] or MetaCyc_GJWR_1962_MONOMER.
- alpha-D-glucose 6-phosphate(2-) <-> alpha-D-glucose 1-phosphate(2-) in the intracellular. alpha-D-Glucose 1-phosphate 1,6-phosphomutase (EC 5.4.2.10, 5.4.2.2, 5.4.2.5, 5.4.2.6, 5.4.2.8), encoded by glmM [PH0923] or MetaCyc_GJWR_917_MONOMER.
- alpha-D-glucose 6-phosphate(2-) <-> beta-D-glucose 6-phosphate(2-) in the intracellular. alpha-D-Glucose 6-phosphate ketol-isomerase (EC 5.1.3.15, 5.3.1.9), encoded by pgiA [PH1956].
- beta-D-fructofuranose 6-phosphate(2-) <-> beta-D-glucose 6-phosphate(2-) in the intracellular. D-glucose-6-phosphate aldose-ketose-isomerase (EC 5.3.1.9), encoded by pgiA [PH1956] or MetaCyc_GJWR_1962_MONOMER.
- H(+) + AMP + beta-D-glucose 6-phosphate(2-) <-> beta-D-glucose + ADP in the intracellular. ADP:D-glucose 6-phosphotransferase (EC 2.7.1.147), encoded by PH_RS02770 [PH0589] or pfkC [PH1645] or MetaCyc_GJWR_585_MONOMER.
- H(+) + beta-D-glucose 6-phosphate(2-) + ADP <-> beta-D-glucose + ATP in the intracellular. ATP:beta-D-glucose 6-phosphotransferase (EC 2.7.1.1, 2.7.1.2), encoded by PH_RS02770 [PH0589] or pfkC [PH1645].
- beta-D-glucose + an oligophosphate <-> an oligophosphate + beta-D-glucose 6-phosphate(2-) in the intracellular. Polyphosphate:D-glucose 6-phosphotransferase (EC 2.7.1.63), encoded by PH_RS02770 [PH0589] or pfkC [PH1645].
- an oligophosphate + alpha-D-glucose <-> an oligophosphate + alpha-D-glucose 6-phosphate(2-) in the intracellular. Polyphosphate:D-glucose 6-phosphotransferase (EC 2.7.1.63), encoded by PH_RS02770 [PH0589] or pfkC [PH1645].
- H(+) + AMP + alpha-D-glucose 6-phosphate(2-) <-> ADP + alpha-D-glucose in the intracellular. ADP:D-glucose 6-phosphotransferase (EC 2.7.1.147), encoded by PH_RS02770 [PH0589] or pfkC [PH1645].
- H(+) + alpha-D-glucose 6-phosphate(2-) + ADP <-> ATP + alpha-D-glucose in the intracellular. ATP:alpha-D-glucose 6-phosphotransferase (EC 2.7.1.1, 2.7.1.2), encoded by PH_RS02770 [PH0589] or pfkC [PH1645].
- H2O + alpha-D-glucose 6-phosphate(2-) <-> phosphate + alpha-D-glucose in the intracellular. alpha-D-Glucose 6-phosphate phosphohydrolase (EC 3.1.3.9), encoded by PH_RS02770 [PH0589] or pfkC [PH1645].
- beta-D-glucose <-> alpha-D-glucose in the intracellular. D-glucose 1-epimerase (EC 5.1.3.3), no gene assigned.
- H(+) + AMP + D-fructofuranose 1,6-bisphosphate(4-) <-> ADP + beta-D-fructofuranose 6-phosphate(2-) in the intracellular. ADP:D-fructose-6-phosphate 1-phosphotransferase (EC 2.7.1.146), encoded by PH_RS02770 [PH0589] or pfkC [PH1645] or fbp [PH0759] or MetaCyc_GJWR_585_MONOMER or MetaCyc_GJWR_1646_MONOMER.
- H(+) + D-fructofuranose 1,6-bisphosphate(4-) + ADP <-> ATP + beta-D-fructofuranose 6-phosphate(2-) in the intracellular. ATP:D-fructose-6-phosphate 1-phosphotransferase (EC 2.7.1.11), encoded by PH_RS02770 [PH0589] or fbp [PH0759] or pfkC [PH1645].
- CoA + acetate + ATP <-> acetyl-CoA(4-) + ADP + phosphate in the intracellular. Acetate:CoA ligase (ADP-forming) (EC 6.2.1.13), encoded by acs [PH1517] or PH_RS08200 [PH1739] or MetaCyc_GJWR_1517_MONOMER.
- diphosphate(3-) + AMP + acetyl-CoA(4-) <-> CoA + acetate + ATP in the intracellular. Acetate:CoA ligase (AMP-forming) (EC 6.2.1.1), encoded by acs [PH1517] or PH_RS08200 [PH1739].

Subsystem: Glycolysis / Gluconeogenesis